AGORA2 Salmonella enterica subsp enterica serovar Enteritidis str 08 0627: Pyrimidine catabolism
Organism: Salmonella enterica subsp enterica serovar Enteritidis str 08 0627
12 reactions and 8 genes.

1. Cytosine Deaminase, EC 3.5.4.1
   cytosine + H2O + H+ -> Ammonium + uracil  (cytosol)
   Genes: YS7_RS0116020

2. Pyrimidine-Nucleoside Phosphorylase (Uracil), EC 2.4.2.2, 2.4.2.3
   phosphate + Uridine <-> alpha-D-Ribose 1-phosphate + uracil  (cytosol)
   Genes: YS7_RS0121245

3. DUTP Diphosphatase, EC 3.6.1.-, 3.6.1.23, 3.6.1.9
   dUTP + H2O -> dUMP + H+ + Diphosphate  (cytosol)
   Genes: YS7_RS0120500

4. 5-Nucleotidase (dUMP), EC 3.1.3.5, 3.1.3.89
   dUMP + H2O -> Deoxyuridine + phosphate  (cytosol)
   Genes: (YS7_RS0116500 or YS7_RS0114745) or YS7_RS0112165

5. 5-Methylcytosine aminohydrolase, EC 3.5.4.1
   5-Methylcytosine + H2O + H+ -> Ammonium + Thymine  (cytosol)
   Genes: YS7_RS0116020

6. Thymidine Phosphorylase, EC 2.4.2.2, 2.4.2.4
   phosphate + Thymidine <-> 2-Deoxy-D-ribose 1-phosphate + Thymine  (cytosol)
   Genes: YS7_RS0115060

7. 5-Nucleotidase (UMP), EC 3.1.3.5
   H2O + UMP -> phosphate + Uridine  (cytosol)
   Genes: YS7_RS0116500 or YS7_RS0114745

8. 5-Nucleotidase (dCMP), EC 3.1.3.5, 3.1.3.89
   dCMP + H2O -> Deoxycytidine + phosphate  (cytosol)
   Genes: YS7_RS0116500 or YS7_RS0114745

9. Deoxycytidine Deaminase, EC 3.5.4.5
   Deoxycytidine + H2O + H+ -> Deoxyuridine + Ammonium  (cytosol)
   Genes: YS7_RS0119240

10. 5-Nucleotidase (CMP), EC 3.1.3.5, 3.1.3.91
   CMP + H2O -> Cytidine + phosphate  (cytosol)
   Genes: YS7_RS0116500 or YS7_RS0114745

11. Cytidine Deaminase, EC 3.5.4.5
   Cytidine + H2O + H+ -> Ammonium + Uridine  (cytosol)
   Genes: YS7_RS0119240

12. 5-Nucleotidase (dTMP), EC 3.1.3.35, 3.1.3.5, 3.1.3.89
   dTMP + H2O -> phosphate + Thymidine  (cytosol)
   Genes: YS7_RS0116500 or YS7_RS0114745

Genes: YS7_RS0116020, YS7_RS0119240, YS7_RS0120500, YS7_RS0116500, YS7_RS0114745, YS7_RS0112165, YS7_RS0121245, YS7_RS0115060